Glycerolipid metabolism in Bacteroides stercoris
Subsystem of 46506.2062 (emmamglass/Bacterial_Pathogens_GENRE_Database), a genome-scale metabolic model of Bacteroides stercoris. It holds 6 reactions and 10 genes.
The model file names no subsystems; reactions are grouped by the subsystem or pathway that their identifiers have in BiGG, VMH, KEGG or MetaCyc, so a group may be only a fragment of its pathway.
The model names genes by KEGG entries, such as rdp:RD2015_1133. These are probably homologs, not this organism's own genes.

1. Digalactosyl-diacylglycerol galactohydrolase, EC 3.2.1.22
   2,3-Di-O-acyl-1-O-(6-O-alpha-D-galactosyl-beta-D-galactosyl)-D- glycerol + H2O ⇌ MGDG + alpha-D-Galactose  (cytosol)
   Genes: rdp:RD2015_1133

2. Phosphatidylglycerol:Membrane-Derived-Oligosaccharide-D-Glucose Glycerophosphotransferase, EC 2.7.8.20
   Diglucosyl-diacylglycerol + Phosphatidylglycerol ⇌ Glycerophosphoglycoglycerolipid + 1,2-Diacyl-sn-glycerol  (cytosol)
   Genes: metl:U737_18120

3. UDPglucose:1,2-diacylglycerol 3-D-glucosyltransferase, EC 2.4.1.157, 2.4.1.336
   1,2-Diacyl-sn-glycerol + UDP-glucose ⇌ Glcbeta1->3acyl2Gro + UDP  (cytosol)
   Genes: sli:Slin_3861 or len:LEP3755_30910

4. Acyl-Coa:1,2-Diacyl-Sn-Glycerol O-Acyltransferase, EC 2.3.1.20
   Triglyceride + CoA ⇌ Acyl-CoA + 1,2-Diacyl-sn-glycerol  (cytosol)
   Genes: psuu:Psuf_090640

5. ATP:1,2-diacylglycerol 3-phosphotransferase, EC 2.7.1.107
   ATP + 1,2-Diacyl-sn-glycerol ⇌ 1,2-diacyl-sn-glycerol 3-phosphate + ADP + H+  (cytosol)
   Genes: bun:Bun01g_27930 or bun:Bun01g_28510 or bun:Bun01g_17650

6. Acyl-Coa:1-Acyl-Sn-Glycerol-3-Phosphate 2-O-Acyltransferase, EC 2.3.1.51
   CoA + 2 H+ + 1,2-diacyl-sn-glycerol 3-phosphate ⇌ 1-Acyl-sn-glycerol 3-phosphate + Acyl-CoA  (cytosol)
   Genes: tpz:Tph_c15700 or bun:Bun01g_21270

Genes: sli:Slin_3861, len:LEP3755_30910, rdp:RD2015_1133, metl:U737_18120, psuu:Psuf_090640, bun:Bun01g_27930, bun:Bun01g_28510, bun:Bun01g_17650, tpz:Tph_c15700, bun:Bun01g_21270